Cardiolipin Biosynthesis CL(15:0/23:0/23:0/i-24:0) (SMP0222294, PW223987)

Organism: Homo sapiens
Category: Metabolite Pathway / Metabolic

Summary
Cardiolipin (CL) is an important component of the inner mitochondrial membrane where it constitutes about 20% of the total lipid composition. It is essential for the optimal function of numerous enzymes that are involved in mitochondrial energy metabolism (Wikipedia). Cardiolipin biosynthesis occurs mainly in the mitochondria, but there also exists an alternative synthesis route for CDP-diacylglycerol that takes place in the endoplasmic reticulum. This second route may supplement this pathway. All membrane-localized enzymes are coloured dark green in the image. First, dihydroxyacetone phosphate (or glycerone phosphate) from glycolysis is used by the cytosolic enzyme glycerol-3-phosphate dehydrogenase [NAD(+)] to synthesize sn-glycerol 3-phosphate. Second, the mitochondrial outer membrane enzyme glycerol-3-phosphate acyltransferase esterifies an acyl-group to the sn-1 position of sn-glycerol 3-phosphate to form 1-acyl-sn-glycerol 3-phosphate (lysophosphatidic acid or LPA). Third, the enzyme 1-acyl-sn-glycerol-3-phosphate acyltransferase converts LPA into phosphatidic acid (PA or 1,2-diacyl-sn-glycerol 3-phosphate) by esterifying an acyl-group to the sn-2 position of the glycerol backbone. PA is then transferred to the inner mitochondrial membrane to continue cardiolipin synthesis. Fourth, magnesium-dependent phosphatidate cytidylyltransferase catalyzes the conversion of PA into CDP-diacylglycerol. Fifth, CDP-diacylglycerol--glycerol-3-phosphate 3-phosphatidyltransferase synthesizes phosphatidylglycerophosphate (PGP). Sixth, phosphatidylglycerophosphatase and protein-tyrosine phosphatase dephosphorylates PGP to form phosphatidylglycerol (PG). Last, cardiolipin synthase catalyzes the synthesis of cardiolipin by transferring a phosphatidyl group from a second CDP-diacylglycerol to PG. It requires a divalent metal cation cofactor.

Reactions among these elements
1. Dihydroxyacetone phosphate + NADH => Glycerol 3-phosphate + NAD; enzyme: Glycerol-3-phosphate dehydrogenase [NAD(+)], cytoplasmic (GPD1)
2. CDP-DG(15:0/15:0) + Glycerol 3-phosphate => PGP(15:0/15:0) + Cytidine monophosphate; enzyme: CDP-diacylglycerol--glycerol-3-phosphate 3-phosphatidyltransferase, mitochondrial

Proteins
Glycerol-3-phosphate dehydrogenase [NAD(+)], cytoplasmic (GPD1, P21695); 1-Acyl-sn-glycerol-3-phosphate acyltransferase epsilon (AGPAT5, Q9NUQ2); Phosphatidate cytidylyltransferase 2 (CDS2, O95674); CDP-diacylglycerol--glycerol-3-phosphate 3-phosphatidyltransferase, mitochondrial (PGS1, Q32NB8); Phosphatidylglycerophosphatase and protein-tyrosine phosphatase 1 (PTPMT1, Q8WUK0); Cardiolipin synthase (CRLS1, Q9UJA2); Glycerol-3-phosphate acyltransferase

Genes in the diagram
GPAM

Metabolites
CDP-DG(15:0/15:0); Coenzyme A; Cytidine monophosphate; Cytidine triphosphate; Dihydroxyacetone phosphate; Glycerol 3-phosphate; Hydrogen Ion; LysoPA(15:0/0:0); NAD; NADH; Oleoyl-CoA; PA(15:0/15:0); PG(16:0/16:0); PGP(15:0/15:0); Phosphate; Pyrophosphate; Tetradecanoyl-CoA ; Water

References
PMID 16678169, PMID 21173190, PMID 22409430, PMID 16460752, PMID 24549054, PMID 7772607, PMID 14702039, PMID 17974005